Novobiocin biosynthesis in Corynebacterium pseudotuberculosis (strain 1002)
Subsystem of Path2Models BMID000000142221, a genome-scale metabolic model of Corynebacterium pseudotuberculosis (strain 1002). It holds 2 reactions and 4 genes.
The model assigns no subsystems; reactions are grouped by the KEGG pathway of their KEGG reaction, so a group may be only a fragment of its pathway. Arrows are two-way because the pipeline did not curate directions.

1. L-tyrosine:2-oxoglutarate aminotransferase (MNXR32524_i), EC 2.6.1.1, 2.6.1.5, 2.6.1.57, 2.6.1.9
   2-oxoglutarate + L-tyrosine zwitterion ⇌ 3-(4-hydroxyphenyl)pyruvate + L-glutamate  (intracellular)
   Genes: Cp1002_0119 or Cp1002_1358 or Cp1002_1489

2. Prephenate:NAD+ oxidoreductase(decarboxylating) (MNXR4402_i), EC 1.3.1.12, 1.3.1.43, 1.3.1.52
   prephenate + NAD(+) ⇌ NADH(2-) + CO(2) + 3-(4-hydroxyphenyl)pyruvate  (intracellular)
   Genes: Cp1002_0130

Genes: Cp1002_0119, Cp1002_1358, Cp1002_1489, Cp1002_0130